Benzoate degradation - Staphylococcus aureus subsp. aureus COL (MRSA)
KEGG pathway sac00362
Organism: Staphylococcus aureus subsp. aureus COL (MRSA) (Prokaryotes > Bacteria > Bacilli > Staphylococcus)
The steps and any description are KEGG's general ones. This genome's genes are matched to them by orthology.
Class: Metabolism > Xenobiotics biodegradation and metabolism

[Reactions]
  Catechol => 2-Hydroxymuconate semialdehyde. Catechol + Oxygen <=> 2-Hydroxymuconate semialdehyde (R00816, EC 1.13.11.2). Catalysed by catechol 2,3-dioxygenase: SACOL1207, SACOL2533.
  2-Hydroxymuconate <=> gamma-Oxalocrotonate (R03966, EC 5.3.2.6). Catalysed by 4-oxalocrotonate tautomerase: dmpI (SACOL1399).
  3-Oxoadipyl-CoA => Succinyl-CoA + Acetyl-CoA. Succinyl-CoA + Acetyl-CoA <=> CoA + 3-Oxoadipyl-CoA (R00829, EC 2.3.1.16). Catalysed by acetyl-CoA acyltransferase: SACOL0211.
  3-Hydroxypimeloyl-CoA => 3-Oxopimeloyl-CoA. 3-Hydroxypimeloyl-CoA + NAD+ <=> 3-Oxopimeloyl-CoA + NADH + H+ (R05305, EC 1.1.1.35). Catalysed by 3-hydroxyacyl-CoA dehydrogenase: SACOL0212.
  3-Oxopimeloyl-CoA => Glutaryl-CoA. 3-Oxopimeloyl-CoA + CoA <=> Glutaryl-CoA + Acetyl-CoA (R05586, EC 2.3.1.16). Catalysed by acetyl-CoA acyltransferase: SACOL0211.
  Glutaryl-CoA => Crotonoyl-CoA. Glutaryl-CoA + Electron-transferring flavoprotein <=> Crotonoyl-CoA + Reduced electron-transferring flavoprotein + CO2 (R02488, EC 1.3.8.6). Catalysed by glutaryl-CoA dehydrogenase: SACOL0213.
  Acetoacetyl-CoA => Acetyl-CoA. 2 Acetyl-CoA <=> CoA + Acetoacetyl-CoA (R00238, EC 2.3.1.16, 2.3.1.9). Catalysed by acetyl-CoA C-acetyltransferase: SACOL0426, atoB (SACOL0622); acetyl-CoA acyltransferase: SACOL0211.
  3-Sulfocatechol => 2-Hydroxymuconate. 3-Sulfocatechol + Oxygen + H2O <=> 2-Hydroxymuconate + Sulfite (R07795, EC 1.13.11.2). Catalysed by catechol 2,3-dioxygenase: SACOL1207, SACOL2533.
